One subsystem of Path2Models BMID000000142316, a genome-scale metabolic model of Candidatus Methanomethylophilus alvus Mx1201: 2 reactions and 2 genes.
The model assigns no subsystems; reactions are grouped by the KEGG pathway of their KEGG reaction, so a group may be only a fragment of its pathway. Arrows are two-way because the pipeline did not curate directions.

reaction | equation | compartment | EC | gene rule | PMID
butanoyl-CoA:acetyl-CoA C-butanoyltransferase | CoA + 3-oxohexanoyl-CoA ⇌ acetyl-CoA(4-) + butanoyl-CoA | intracellular | 2.3.1.155, 2.3.1.16, 2.3.1.9 | MMALV_RS02755 [MMALV_05620] or MMALV_RS08245 [MMALV_16940] | -
Acetyl-CoA:acetyl-CoA C-acetyltransferase | CoA + acetoacetyl-CoA(4-) ⇌ 2 acetyl-CoA(4-) | intracellular | 2.3.1.16, 2.3.1.9 | MMALV_RS02755 [MMALV_05620] or MMALV_RS08245 [MMALV_16940] | -

Genes: MMALV_RS02755, MMALV_RS08245

Subsystem: Fatty acid degradation